Thiamine metabolism in Mannheimia haemolytica USDA-ARS-USMARC-185
Subsystem of Path2Models BMID000000142633, a genome-scale metabolic model of Mannheimia haemolytica USDA-ARS-USMARC-185. It holds 9 reactions and 6 genes.
The model assigns no subsystems; reactions are grouped by the KEGG pathway of their KEGG reaction, so a group may be only a fragment of its pathway. Arrows are two-way because the pipeline did not curate directions.

1. L-cysteine:[ThiI] sulfurtransferase, EC 2.8.1.7
   L-cysteine zwitterion + [Enzyme]-cysteine <=> L-alanine zwitterion + [Enzyme]-S-sulfanylcysteine  (intracellular)
   Genes: D648_9580
   KEGG R07460

2. R07461
   [Enzyme]-S-sulfanylcysteine + C15813 <=> C15814  (intracellular)
   Genes: D648_16650
   KEGG R07461

3. ATP:4-methyl-5-(2-hydroxyethyl)-thiazole 2-phosphotransferase, EC 2.7.1.50
   H(+) + ADP + 4-methyl-5-(2-phosphonatooxyethyl)thiazole(2-) <=> ATP + 5-(2-hydroxyethyl)-4-methylthiazole  (intracellular)
   Genes: D648_5560
   KEGG R04448

4. ATP:4-amino-2-methyl-5-phosphomethylpyrimidine phosphotransferase, EC 2.7.4.7
   2-Methyl-4-amino-5-hydroxymethylpyrimidine diphosphate + ADP <=> ATP + 4-amino-2-methyl-5-phosphonatomethylpyrimidine(2-)  (intracellular)
   Genes: D648_5540
   KEGG R04509

5. ATP:4-amino-5-hydroxymethyl-2-methylpyrimidine 5-phosphotransferase, EC 2.7.1.49
   H(+) + ADP + 4-amino-2-methyl-5-phosphonatomethylpyrimidine(2-) <=> ATP + 4-amino-5-hydroxymethyl-2-methylpyrimidine  (intracellular)
   Genes: D648_5540
   KEGG R03471

6. 2-methyl-4-amino-5-hydroxymethylpyrimidine-diphosphate:4-methyl-5-(2-phosphoethyl)-thiazole 2-methyl-4-aminopyridine-5-methenyltransferase, EC 2.5.1.3
   H(+) + 2-Methyl-4-amino-5-hydroxymethylpyrimidine diphosphate + 4-methyl-5-(2-phosphonatooxyethyl)thiazole(2-) <=> diphosphate(3-) + thiamine(1+) monophosphate(2-)  (intracellular)
   Genes: D648_5540
   KEGG R03223

7. ATP:thiamin-phosphate phosphotransferase, EC 2.7.4.16
   ATP + thiamine(1+) monophosphate(2-) <=> ADP + Thiamine diphosphate  (intracellular)
   Genes: D648_18690
   KEGG R00617

8. Thiamin diphosphate phosphohydrolase, EC 3.6.1.15
   H2O + Thiamine diphosphate <=> H(+) + thiamine(1+) monophosphate(2-) + phosphate  (intracellular)
   Genes: D648_18690
   KEGG R00615

9. 1-Deoxy-D-xylulose-5-phosphate pyruvate-lyase (carboxylating), EC 2.2.1.7
   H(+) + pyruvate + D-glyceraldehyde 3-phosphate <=> CO(2) + 1-deoxy-D-xylulose 5-phosphate(2-)  (intracellular)
   Genes: D648_19940
   KEGG R05636